beta-alanine biosynthesis II in an organism or community that the file does not name
Subsystem of ecoli_k12 (kshitijtandon/fisabio-gapseq-workshop), a genome-scale metabolic model of an organism or community that the file does not name. It holds 14 reactions and 8 genes.

1. Propanoate:CoA ligase (AMP-forming), EC 6.2.1.17
   ATP + CoA + Propionate -> PPi + H+ + AMP + Propionyl-CoA  (cytosol)
   Genes: NP_414869.1 or NP_418493.1

2. Butanoyl-CoA:oxygen 2-oxidoreductase, EC 1.3.8.1
   Crotonyl-CoA + FADH2 -> H+ + FAD + Butyryl-CoA  (cytosol)

3. ATP:propanoate adenylyltransferase, EC 6.2.1.17
   ATP + Propionate -> PPi + Propionyladenylate  (cytosol)
   Genes: NP_414869.1 or NP_418493.1

4. Propionyladenylate:CoA propionyltransferase, EC 6.2.1.17
   CoA + Propionyladenylate -> H+ + AMP + Propionyl-CoA  (cytosol)
   Genes: NP_414869.1 or NP_418493.1

5. 2-Methylpropanoyl-CoA:oxygen 2,3-oxidoreductase, EC 1.3.8.1
   O2 + 2 Isobutyryl-CoA -> 2 H2O + 2 Methacrylyl-CoA  (cytosol)

6. 3-Hydroxypropionyl-CoA hydro-lyase, EC 4.2.1.17
   3-Hydroxypropanoyl-CoA <-> H2O + Acrylyl-CoA  (cytosol)
   Genes: (NP_415911.1 or NP_415912.1) and (NP_416843.1 or NP_418288.1)

7. rxn02260, EC 3.1.2.4
   H2O + 3-Hydroxypropanoyl-CoA -> 2 H+ + CoA + Hydracrylic acid  (cytosol)
   Genes: NP_415911.1

8. 3-hydroxypropanoate:NAD+ oxidoreductase, EC 1.1.1.59
   NAD + Hydracrylic acid <-> H+ + NADH + 3-Oxopropanoate  (cytosol)
   Genes: NP_414845.1

9. rxn02261, EC 3.1.2.4
   H2O + 3-Hydroxypropanoyl-CoA -> 2 H+ + CoA + Hydracrylic acid  (cytosol)
   Genes: NP_415911.1

10. (S)-2-methylbutanoyl-CoA:oxygen 2,3-oxidoreductase, EC 1.3.8.1
   O2 + 2 2-Methylbutyryl-CoA -> 2 H2O + 2 Tiglyl-CoA  (cytosol)

11. 3-Hydroxy-2-methylpropanoyl-CoA hydrolase, EC 3.1.2.4
   H2O + 3-Hydroxyisobutyryl-CoA -> 2 H+ + CoA + 3-Hydroxyisobutyrate  (cytosol)
   Genes: NP_415911.1

12. Hexanoyl-CoA:(acceptor) 2,3-oxidoreductase, EC 1.3.8.8
   H+ + FAD + Hexanoyl-CoA <-> FADH2 + (2E)-Hexenoyl-CoA  (cytosol)
   Genes: NP_414756.2

13. (S)-3-Hydroxyisobutyryl-CoA hydrolase, EC 3.1.2.4
   H2O + (S)-3-Hydroxyisobutyryl-CoA -> H+ + CoA + 3-Hydroxyisobutyrate  (cytosol)
   Genes: NP_415911.1

14. 3-Hydroxy-2-methylpropanoyl-CoA hydrolase, EC 3.1.2.4
   H2O + 3-Hydroxyisobutyryl-CoA -> 2 H+ + CoA + (2R)-3-hydroxy-2-methylpropanoate  (cytosol)
   Genes: NP_415911.1

Genes: NP_414869.1, NP_418493.1, NP_414845.1, NP_415911.1, NP_415912.1, NP_416843.1, NP_418288.1, NP_414756.2